Aminosugar metabolism in Streptococcus pneumoniae GA47210
Subsystem of AGORA2 Streptococcus pneumoniae GA47210, a genome-scale metabolic model of Streptococcus pneumoniae GA47210, version 2.01. It holds 12 reactions and 17 genes.

reaction | equation | compartment | EC | gene rule | PMID
N-Acetylneuraminate lyase | N-acetylneuraminate => N-acetyl-D-mannosamine + Pyruvate | cytosol | 4.1.3.3 | CN24_RS10985 or CN24_RS09465 | -
N-Acetyl-D-Mannosamine Kinase | N-acetyl-D-mannosamine + ATP => N-acetyl-D-mannosamine 6-phosphate(2-) + ADP + proton | cytosol | 2.7.1.60 | CN24_RS13495 or CN24_RS09440 or CN24_RS10980 | -
N-acetylmannosamine 6-phosphate epimerase | N-acetyl-D-mannosamine 6-phosphate(2-) <=> N-acetyl-D-glucosamine 6-phosphate(2-) | cytosol | 5.1.3.9 | CN24_RS06485 or CN24_RS11020 or CN24_RS09470 | -
N-Acetylglucosamine-6-Phosphate Deacetylase | N-acetyl-D-glucosamine 6-phosphate(2-) + Water => Acetate + D-Glucosamine 6-phosphate | cytosol | 3.5.1.25 | CN24_RS12905 | -
Glucosamine-6-Phosphate Deaminase | D-Glucosamine 6-phosphate + Water => D-Fructose 6-phosphate + Ammonium | cytosol | 3.5.99.6 | CN24_RS09815 | -
Glutamine-Fructose-6-Phosphate Transaminase | D-Fructose 6-phosphate + L-glutamine => D-Glucosamine 6-phosphate + L-glutamate | cytosol | 2.6.1.16 | 760830.3.264.peg | -
CMP Sialic Acid Synthase | N-acetylneuraminate + CTP => CMP-N-acetyl-beta-neuraminate(2-) + Diphosphate | cytosol | 2.7.7.43 | CN24_RS09915 | -
UDP-N-Acetylglucosamine Diphosphorylase | N-Acetyl-D-glucosamine 1-phosphate + proton + UTP => Diphosphate + UDP-N-acetyl-alpha-D-glucosamine(2-) | cytosol | 2.7.7.23 | 760830.3.946_5_4.peg | -
UDP-N-acetylglucosamine 2-epimerase | UDP-N-acetyl-alpha-D-glucosamine(2-) <=> UDP-N-acetyl-D-mannosamine | cytosol | 5.1.3.14 | - | -
beta-1,4-N-acetylmannosaminyltransferase | UDP-N-acetyl-D-mannosamine + Undecaprenyl diphospho N-acetyl-glucosamine <=> N-Acetyl-beta-D-mannosaminyl-1,4-N-acetyl-D- glucosaminyldiphosphoundecaprenol + proton + UDP | cytosol | 2.4.1.187 | - | -
UDP-N-Acetylglucosamine 4-Epimerase | UDP-N-acetyl-alpha-D-glucosamine(2-) <=> UDP-N-acetyl-D-galactosamine(2-) | cytosol | 5.1.3.7 | CN24_RS10640 or CN24_RS11810 | -
UDP-N-acetylglucosamine 1-carboxyvinyltransferase (EC 2.5.1.7) | Phosphoenolpyruvate + UDP-N-acetyl-alpha-D-glucosamine(2-) <=> hydrogenphosphate + UDP-N-acetyl-3-O-(1-carboxyvinyl)-D-glucosamine | cytosol | 2.5.1.7 | CN24_RS12385 or CN24_RS08385 | -

Genes: CN24_RS10985, CN24_RS09465, CN24_RS12905, CN24_RS06485, CN24_RS11020, CN24_RS09470, CN24_RS13495, CN24_RS09440, CN24_RS10980, CN24_RS09915, CN24_RS09815, 760830.3.264.peg, CN24_RS10640, CN24_RS11810, CN24_RS12385, CN24_RS08385, 760830.3.946_5_4.peg